AGORA2 Escherichia coli O113 H21 str CL 3: Ascorbate and aldarate metabolism
Organism: Escherichia coli O113 H21 str CL 3
6 reactions and 4 genes.

reaction | equation | compartment | EC | gene rule | PMID
ASCBPL: L-ascorbate 6-phosphate lactonase | L-ascorbate-6-phosphate + Water -> 3-keto-L-gulonate-6-phosphate + proton | cytosol | 3.1.1.- | KEM_RS0123405 | -
GALCTD: galactarate dehydratase | D-Galactarate -> 5-Dehydro-4-deoxy-D-glucarate + Water | cytosol | 4.2.1.42 | KEM_RS0108775 | -
GLCRAL: 5-dehydro-4-deoxyglucarate aldolase | 5-Dehydro-4-deoxy-D-glucarate -> 2-Hydroxy-3-oxopropanoate + Pyruvate | cytosol | 4.1.2.20 | KEM_RS0108760 | -
2DH3DGLCA: 2-dehydro-3-deoxyglucarate aldolase (EC 4.1.2.20) | 2-Hydroxy-3-oxopropanoate + Pyruvate <-> 2-Dehydro-3-deoxy-D-glucarate | cytosol | 4.1.2.20 | KEM_RS0108760 | -
GLCRD: glucarate dehydratase | D-glucarate(2-) -> 5-Dehydro-4-deoxy-D-glucarate + Water | cytosol | 4.2.1.40 | KEM_RS0111620 | -
GLCRHL: D-glucarate hydro-lyase | D-glucarate(2-) -> 2-Dehydro-3-deoxy-D-glucarate + Water | cytosol | 4.2.1.40 | KEM_RS0111620 | -